iJDZ836 (ModelSEED/ModelSEEDDatabase): genome-scale metabolic model of Neurospora crassa OR74A
File iJDZ836.xml in the GitHub repository ModelSEED/ModelSEEDDatabase.

The model has 1845 reactions, 1008 metabolites and 836 genes. Metabolites by compartment: cytosol 705, extracellular space 140, glyoxysome 78, mitochondrial lumen 66, nuclear lumen 11, vacuolar lumen 6, periplasmic space (sensu Fungi) 2.

Subsystems (reactions, genes):
- Reactions with no subsystem: 1097, 309
- Exchange and demand reactions: 117, 0
- TRNA-CHARGING-PWY-1: 20, 33
- PWY2T-26: 20, 0
- GLYCOLYSIS-1,GLUCONEO-PWY,PWY-5484,PWY2T-1450: 10, 6
- superpathway of pyrimidine deoxyribonucleotides de novo biosynthesis (E. coli): 10, 5
- L-histidine biosynthesis: 10, 7
- ubiquinol-8 biosynthesis (eukaryotic): 9, 2
- flavin biosynthesis III (fungi): 8, 8
- NONOXIPENT-PWY-1,NONOXIPENT-PWY: 8, 5
- ubiquinol-9 biosynthesis (eukaryotic): 8, 1
- ubiquinol-6 biosynthesis from 4-hydroxybenzoate (eukaryotic): 8, 5
- PWY-5497,P164-PWY: 8, 0
- PWY2T-25: 8, 0
- PWY-5675-1: 7, 1
- adenosine nucleotides degradation II: 7, 5
- L-lysine biosynthesis IV: 6, 5
- L-valine degradation I: 6, 9
- S-methyl-5-thio-alpha-D-ribose 1-phosphate degradation I: 6, 2
- NAD salvage pathway I (PNC VI cycle): 6, 4
- PWY2T-23,SPHINGOLIPID-SYN-PWY: 6, 4
- FERMENTATION-PWY,PWY-5690,GLYOXYLATE-BYPASS: 6, 3
- PWY2T-2574,PWY2T-15,PWY2T-14: 6, 28
- PWY-6126-1: 5, 7
- L-tryptophan biosynthesis: 5, 4
- ARGSYNBSUB-PWY-1,GLUTORN-PWY: 5, 4
- L-leucine biosynthesis: 5, 3
- 2-methylcitrate cycle I: 5, 5
- inosine-5'-phosphate biosynthesis II: 5, 4
- L-isoleucine degradation I: 5, 8
- mevalonate pathway I: 5, 5
- ergosterol biosynthesis I: 5, 4
- L-leucine degradation I: 5, 7
- coenzyme A biosynthesis I (prokaryotic): 5, 5
- stearate biosynthesis I (animals and fungi): 5, 3
- 4-hydroxybenzoate biosynthesis I (eukaryotes): 5, 2
- choline biosynthesis I: 5, 0
- D-galactose degradation I (Leloir pathway): 4, 5
- UMP biosynthesis I: 4, 4
- ARGSYNBSUB-PWY-1: 4, 4
- L-isoleucine biosynthesis I (from threonine): 4, 5
- 5-aminoimidazole ribonucleotide biosynthesis I: 4, 3
- tetrapyrrole biosynthesis II (from glycine): 4, 4
- chorismate biosynthesis I: 4, 2
- neurosporaxanthin biosynthesis: 4, 4
- PWY-6309,PWY-5651: 4, 5
- UDP-N-acetyl-D-glucosamine biosynthesis II: 4, 4
- L-tyrosine degradation I: 4, 3
- heme b biosynthesis I (aerobic): 4, 4
- PWY-6147,FOLSYN-PWY: 4, 1
- glutaryl-CoA degradation: 4, 7
- sphingosine and sphingosine-1-phosphate metabolism: 4, 4
- GLUCONEO-PWY,FERMENTATION-PWY,PWY-5690,MALATE-ASPARTATE-SHUTTLE-PWY,GLYOXYLATE-BYPASS: 4, 2
- trans-lycopene biosynthesis II (oxygenic phototrophs and green sulfur bacteria): 4, 0
- PWY2T-42: 4, 4
- GLYCOLYSIS-1,PWY-5484,PWY2T-1450: 3, 3
- PWY2T-19: 3, 10
- zymosterol biosynthesis: 3, 3
- L-cysteine degradation I: 3, 3
- L-serine biosynthesis I: 3, 3
- PWY0-163: 3, 3
- PWY-5687: 3, 3
- urate conversion to allantoin I: 3, 2
- phosphopantothenate biosynthesis I: 3, 3
- formaldehyde oxidation II (glutathione-dependent): 3, 1
- PWY2T-2575: 3, 7
- PWY2T-2576: 3, 6
- xanthine and xanthosine salvage: 3, 1
- L-tryptophan degradation VIII (to tryptophol): 3, 2
- TCA cycle II (plants and fungi): 3, 8
- choline biosynthesis II: 3, 0
- purine nucleobases degradation II (anaerobic): 3, 0
- L-lysine degradation XI (mammalian): 3, 1
- PWY-5986: 3, 4
- cyanate degradation: 3, 2
- L-arabinose degradation II: 3, 3
- OXIDATIVEPENT-PWY-1: 2, 2
- PWY2T-24,CYSTSYN-PWY: 2, 3
- ARO-PWY,PWY-6164: 2, 4
- PWY2T-24,1CMET2-PWY,PWY-2201,PWY-3841: 2, 6
- ARGSYNBSUB-PWY-1,PWY-5686: 2, 3
- MANNCAT-PWY,PWY-5659: 2, 2
- 1CMET2-PWY,PWY-2201,PWY-3841,PWY-5497,GLYSYN-PWY,PWY-2161: 2, 2
- MALATE-ASPARTATE-SHUTTLE-PWY,ASPARTATESYN-PWY: 2, 2
- 1CMET2-PWY,PWY-2201,PWY-3841,PWY-5497,P164-PWY,PWY-1722,PWY-2161: 2, 1
- FERMENTATION-PWY,PWY2T-1450,PWY2T-11,PWY-5486,PWY2T-9,PWY66-21: 2, 3
- 1CMET2-PWY,PWY-2201,PWY-3841,PWY-5497,P164-PWY,FOLSYN-PWY,PWY-1722: 2, 2
- 1CMET2-PWY,PWY-2201,PWY-3841,PWY-5497,PWY-1722: 2, 1
- PWY-5970-1: 2, 1
- trehalose degradation II (cytosolic): 2, 2
- NAD biosynthesis from 2-amino-3-carboxymuconate semialdehyde: 2, 1
- L-valine biosynthesis: 2, 3
- quinate degradation II: 2, 2
- PWY2T-23,PWY3DJ-12,SPHINGOLIPID-SYN-PWY: 2, 3
- PWY0-163,PWY-5687: 2, 1
- L-arginine degradation VI (arginase 2 pathway): 2, 2
- PWY-621-1,GLYCOLYSIS-1,GLUCONEO-PWY,ANAEROFRUCAT-PWY,PENTOSE-P-PWY-1,PWY-5659: 2, 1
- superpathway of purine nucleotides de novo biosynthesis I: 2, 3
- OXIDATIVEPENT-PWY,OXIDATIVEPENT-PWY-1: 2, 6
- sulfate activation for sulfonation: 2, 2
- LEU-DEG2-PWY,LEUSYN-PWY,PWY-5076: 2, 2
- VALDEG-PWY,VALSYN-PWY,PWY-5057: 2, 3
- ILEUDEG-PWY,PWY-5078,ILEUSYN-PWY: 2, 1
- PWY-6475,PWY-6287: 2, 1
- glutathione biosynthesis: 2, 2
- PWY-621-1,PWY2T-19,PWY-5941,GLUCOSE1PMETAB-PWY,PWY-5941-1,PWY-5661,GLYCOCAT-PWY: 2, 1
- L-threonine biosynthesis: 2, 2
- PWY-6126-1,PWY-841: 2, 2
- L-homoserine biosynthesis: 2, 2
- SO4ASSIM-PWY-1,SO4ASSIM-PWY: 2, 3
- PWY-5653,PYRIDNUCSAL-PWY: 2, 2
- myo-inositol biosynthesis: 2, 2
- PWY-5324,PWY-5314,PWY-5298,LYSINE-DEG1-PWY,LYSINE-AMINOAD-PWY: 2, 1
- L-proline biosynthesis I: 2, 2
- allantoin degradation to ureidoglycolate I (urea producing): 2, 2
- 1CMET2-PWY,PWY-3841,FOLSYN-PWY: 2, 2
- N-acetylglucosamine degradation I: 2, 2
- ALANINE-DEG3-PWY,ALANINE-SYN2-PWY,ALACAT2-PWY: 2, 1
- PWY-2201,PWY-3841: 2, 1
- D-serine metabolism: 2, 3
- siroheme biosynthesis: 2, 2
- gluconeogenesis I: 2, 2
- PWY2T-24,PWY-801: 2, 3
- PWY-5497,P164-PWY,SALVADEHYPOX-PWY: 2, 1
- GLUCONEO-PWY,FERMENTATION-PWY: 2, 1
- PHESYN,PWY-5079: 2, 2
- beta-carotene biosynthesis: 2, 1
- PWY-621-1: 2, 4
- PWY2T-21,PWY-3781,PWY2T-2574,PWY2T-15,PWY2T-14: 2, 12
- PWY-561,FERMENTATION-PWY,PWY-5690: 2, 1
- PWY2T-27: 2, 2
- PROSYN-PWY,ARG-PRO-PWY: 2, 0
- PWY-5283,LYSINE-DEG1-PWY,LYSINE-AMINOAD-PWY: 2, 0
- PWY-621-1,GLUCOSE1PMETAB-PWY,PWY-5941-1,PWY-5661: 2, 0
- purine nucleobases degradation I (anaerobic): 2, 0
- folate transformations I: 2, 0
- PWY-6227: 2, 0
- glyoxylate cycle: 2, 2
- PWY2T-24: 2, 1
- glutathione-glutaredoxin redox reactions: 2, 1
- glycogen degradation I: 2, 2
- PWY2T-42,PWY-6788,PWY2T-7: 2, 26
- PWY66-21,PWY0-1313,PWY66-162: 1, 1
- trans, trans-farnesyl diphosphate biosynthesis: 1, 1
- PWY-5123,PWY-5122: 1, 1
- PWY-5497,P164-PWY,PWY-1881: 1, 1
- PRPP biosynthesis: 1, 4
- GLYCOLYSIS-1,FERMENTATION-PWY,PWY-5484,PWY2T-1450: 1, 1
- PWY-6537,PWY-6535,GLUDEG-I-PWY: 1, 1
- PWY-5939,VALSYN-PWY: 1, 2
- PWY-5675-1,GLNSYN-PWY: 1, 3
- spermidine biosynthesis I: 1, 1
- PWY-6416,ARO-PWY: 1, 2
- PWY2T-24,PWY-5344: 1, 1
- ethanol degradation IV: 1, 4
- PWY-621-1,PWY2T-19: 1, 4
- PWY2T-1450,PWY2T-11,PWY-5486,PWY2T-9,PWY-5768: 1, 2
- L-valine degradation II: 1, 2
- superoxide radicals degradation: 1, 4
- PWY-5970-1,PWY-5970: 1, 0
- PWY-5123,PWY-922: 1, 1
- PWY-5675-1,GLUTSYNIII-PWY: 1, 1
- PWY-5663,PWY-6147,FOLSYN-PWY: 1, 1
- L-proline degradation I: 1, 1
- PWY2T-24,METHIONINE-DEG1-PWY,PWY-5041: 1, 1
- PWY-5675-1,GLUTAMATE-DEG1-PWY,ALACAT2-PWY: 1, 1
- P163-PWY,PWY-922,PWY-5177: 1, 1
- PWY66-21,PWY66-162: 1, 3
- L-asparagine biosynthesis I: 1, 2
- putrescine biosynthesis III: 1, 1
- L-tryptophan degradation XI (mammalian, via kynurenine): 1, 2
- PWY2T-24,METHIONINE-DEG1-PWY,SAM-PWY,PWY-5041: 1, 1
- PWY-561,GLUCONEO-PWY: 1, 1
- PWY-5675-1,GLUGLNSYN-PWY: 1, 1
- acetyl-CoA biosynthesis III (from citrate): 1, 2
- geranylgeranyl diphosphate biosynthesis: 1, 1
- thioredoxin pathway: 1, 1
- urea degradation II: 1, 1
- GABA shunt: 1, 3
- SALVPURINE2-PWY,PWY-5497,P164-PWY: 1, 2
- PWY2T-24,HSERMETANA-PWY,PWY-6151,PWY-5041: 1, 1
- 1CMET2-PWY,PWY-3841,PWY0-166: 1, 1
- PWY2T-24,HOMOCYSDEGR-PWY,PWY-801: 1, 1
- 1CMET2-PWY,PWY-2201: 1, 1
- methylglyoxal degradation V: 1, 1
- TYRSYN-1,PHESYN: 1, 1
- PWY-6121,FOLSYN-PWY: 1, 1
- glycerol-3-phosphate shuttle: 1, 1
- PWY-4261,PWY0-381: 1, 1
- pyruvate fermentation to lactate: 1, 1
- PWY-5298,PWY-5283,LYSINE-DEG1-PWY: 1, 1
- epoxysqualene biosynthesis: 1, 1
- PWY2T-21: 1, 1
- NONOXIPENT-PWY-1,LARABITOLUTIL-PWY: 1, 1
- lanosterol biosynthesis: 1, 1
- PWY-5497,SERDEG-PWY: 1, 1
- ARGSPECAT-PWY,BSUBPOLYAMSYN-PWY: 1, 1
- L-phenylalanine biosynthesis I: 1, 1
- superpathway of tetrahydrofolate biosynthesis and salvage: 1, 1
- P163-PWY,PWY-5497,P164-PWY,FERMENTATION-PWY: 1, 1
- PWY-5516-1: 1, 1
- pyruvate fermentation to acetate VIII: 1, 1
- L-glutamine degradation I: 1, 2
- glucose and glucose-1-phosphate degradation: 1, 1
- PWY-6535,GLUDEG-I-PWY: 1, 1
- PWY-5516,PWY-5516-1: 1, 1
- FOLSYN-PWY,PWY-6543: 1, 1
- PWY-6543,FOLSYN-PWY: 1, 1
- HOMOCYSDEGR-PWY,PWY-801: 1, 1
- GLUCOSE1PMETAB-PWY,ANAEROFRUCAT-PWY,PWY2T-9,PWY0-1182,PWY-5661,GLYCOCAT-PWY: 1, 1
- L-asparagine degradation I: 1, 3
- glycerol and glycerophosphodiester degradation: 1, 1
- xylitol degradation: 1, 1
- octaprenyl diphosphate biosynthesis: 1, 1
- beta-alanine biosynthesis IV: 1, 1
- PWY-5970-1,PWY-5972: 1, 1
- oleate biosynthesis II (animals and fungi): 1, 1
- L-phenylalanine degradation III: 1, 1
- L-cysteine degradation II: 1, 1
- phosphatidylcholine biosynthesis I: 1, 1
- sulfite oxidation IV: 1, 2
- spermine biosynthesis: 1, 0
- TYRSYN-1: 1, 1
- L-threonine degradation IV: 1, 1
- PWY-3385,PWY4FS-6: 1, 1
- 4-aminobutanoate degradation II: 1, 1
- hexaprenyl diphosphate biosynthesis: 1, 1
- nonaprenyl diphosphate biosynthesis I: 1, 1
- PWY2T-1450,PWY2T-15: 1, 4
- superpathway of glyoxylate cycle and fatty acid degradation: 1, 0
- ribose phosphorylation: 1, 0
- PWY2T-21,PWY2T-2574,PWY2T-15,PWY2T-14: 1, 0
- folate transformations II: 1, 0
- P164-PWY,SALVADEHYPOX-PWY: 1, 0
- L-lysine degradation VI: 1, 0
- protocatechuate degradation II (ortho-cleavage pathway): 1, 0
- NAD salvage pathway IV (from nicotinamide riboside): 1, 1
- PWY-3561,PWY3O-450: 1, 1
- GLYCOLYSIS-1,GLUCONEO-PWY,PWY-5484: 1, 1
- PWY3O-4108-1: 1, 1
- trehalose biosynthesis I: 1, 1
- L-tryptophan degradation to 2-amino-3-carboxymuconate semialdehyde: 1, 1
- PWY3O-4108-1,TYRSYN-1: 1, 0
- TYRFUMCAT-PWY,PWY-5886: 1, 2
- PWY2T-7: 1, 7
- PWY2T-10: 1, 1
- formate assimilation into 5,10-methylenetetrahydrofolate: 1, 0
- PWY-2161B-1: 1, 0
- D-sorbitol degradation I: 1, 6
- lactose degradation III: 1, 5
- melibiose degradation: 1, 1
- SO4ASSIM-PWY-1: 1, 1
- PWY2T-21,PWY-3781,PWY2T-2574,PWY2T-15,PWY2T-14,PWY-4302: 1, 36

Biomass reaction biomass: 0.0084 3-hydroxysteroids + 0.01 a 2'-deoxyribonucleotide + 0.06 Ribonucleotides + 48 H2O + 0.1116 a lipid + 0.35 a carbohydrate + 0.46 POLYPEPTIDE + FADH2 + 48 ATP => FAD + 48 phosphate + 48 ADP

Biomass reaction FullBiomassComposition: 48 H2O + 0.00335 a sphingolipid + FADH2 + 48 ATP + 0.1082 a lipid + 0.35 a carbohydrate + 0.01 a 2'-deoxyribonucleotide + 0.46 POLYPEPTIDE + 0.06 Ribonucleotides + 0.0084 a secondary metabolite => 48 phosphate + 48 ADP + FAD